One subsystem of model_aferrooxidans_v4_clone (jcapels/boimmg), a genome-scale metabolic model of an organism or community that the file does not name: 12 reactions and 18 genes.

- Acetate + ATP + CoA -> Diphosphate + AMP + Acetyl-CoA in the inside. ATP + Acetate + CoA => AMP + Diphosphate + Acetyl-CoA (EC 6.2.1.1), encoded by AFER_RS06620 or AFER_RS05885 or AFER_RS08505.
- ATP + HCO3- + Acetyl-CoA <-> ADP + Malonyl-CoA + Orthophosphate in the inside. ATP + Acetyl-CoA + HCO3- <=> ADP + Orthophosphate + Malonyl-CoA (EC 6.4.1.2), encoded by AFER_RS05290 or AFER_RS03755.
- 2 Acetyl-CoA -> Acetoacetyl-CoA + CoA in the inside. 2 Acetyl-CoA => CoA + Acetoacetyl-CoA (EC 2.3.1.16, 2.3.1.9), encoded by AFER_RS01350 or AFER_RS00420 or AFER_RS00545.
- NAD+ + (S)-3-Hydroxybutanoyl-CoA <-> H+ + Acetoacetyl-CoA + NADH in the inside. (S)-3-Hydroxybutanoyl-CoA + NAD+ <=> Acetoacetyl-CoA + NADH + H+ (EC 1.1.1.35), encoded by AFER_RS03680.
- NADP+ + 5,10-Methylenetetrahydrofolate <-> 5,10-Methenyltetrahydrofolate + NADPH in the inside. 5,10-Methylenetetrahydrofolate + NADP+ <=> 5,10-Methenyltetrahydrofolate + NADPH (EC 1.5.1.5), encoded by folD [AFER_RS01665].
- H2O + 5,10-Methenyltetrahydrofolate <-> H+ + 10-Formyltetrahydrofolate in the inside. 5,10-Methenyltetrahydrofolate + H2O <=> 10-Formyltetrahydrofolate + H+ (EC 3.5.4.9), encoded by folD [AFER_RS01665].
- Succinate + ATP + CoA <-> ADP + Orthophosphate + Succinyl-CoA in the inside. ATP + Succinate + CoA <=> ADP + Orthophosphate + Succinyl-CoA (EC 6.2.1.5), encoded by sucD [AFER_RS01650] or sucC [AFER_RS01645].
- Succinyl-CoA -> (R)-Methylmalonyl-CoA in the inside. (R)-Methylmalonyl-CoA => Succinyl-CoA (EC 5.4.99.2), encoded by AFER_RS03735.
- (R)-Methylmalonyl-CoA <-> (S)-Methylmalonyl-CoA in the inside. (R)-Methylmalonyl-CoA <=> (S)-Methylmalonyl-CoA (EC 5.1.99.1), encoded by AFER_RS00535.
- (S)-3-Hydroxybutanoyl-CoA -> H2O + Crotonoyl-CoA in the inside. (S)-3-Hydroxybutanoyl-CoA => Crotonoyl-CoA + H2O (EC 4.2.1.17), encoded by AFER_RS04330 or AFER_RS02855 or AFER_RS07075.
- ATP + Pyruvate + Orthophosphate -> Diphosphate + Phosphoenolpyruvate + AMP in the inside. ATP + Pyruvate + Orthophosphate => AMP + Phosphoenolpyruvate + Diphosphate (EC 2.7.9.1), encoded by AFER_RS06500.
- 3-Hydroxypropionyl-CoA <-> H2O + Propenoyl-CoA in the inside. 3-Hydroxypropionyl-CoA <=> Propenoyl-CoA + H2O (EC 4.2.1.116, 4.2.1.17), encoded by AFER_RS02855 or AFER_RS04330 or AFER_RS07075.

Genes: AFER_RS05290, AFER_RS03755, AFER_RS06620, AFER_RS05885, AFER_RS08505, AFER_RS00535, folD, sucD, sucC, AFER_RS04330, AFER_RS02855, AFER_RS07075, AFER_RS06500, AFER_RS03735, AFER_RS01350, AFER_RS00420, AFER_RS00545, AFER_RS03680

Subsystem: Carbon fixation pathways in prokaryotes